One subsystem of 1840518.6 (emmamglass/bacterialvaginosis_interactions), a genome-scale metabolic model of Gardnerella sp. 30-4: 3 reactions and 3 genes.
The model file names no subsystems; reactions are grouped by the subsystem or pathway that their identifiers have in BiGG, VMH, KEGG or MetaCyc, so a group may be only a fragment of its pathway.
Gene identifiers with a prefix, such as gva:HMPREF0424_1311, appear to be sequence matches in KEGG and can belong to other species.

1. Valine--Pyruvate Aminotransferase, EC 2.6.1.66
   L-Valine + Pyruvate <=> 3-Methyl-2-oxobutanoate + L-Alanine  (cytosol)
   Genes: gva:HMPREF0424_1311 or gva:HMPREF0424_0819

2. Acetolactate Synthase, EC 2.2.1.6
   Pyruvate + H+ + 2-Oxobutyrate <=> CO2 + 2-Aceto-2-hydroxybutanoate  (cytosol)
   Genes: gva:HMPREF0424_1043

3. (S)-2-acetolactate pyruvate-lyase (carboxylating), EC 2.2.1.6, 4.1.3.18
   2 Pyruvate + H+ => CO2 + (2S)-2-hydroxy-2-methyl-3-oxobutanoate  (cytosol)
   Genes: gva:HMPREF0424_1043

Subsystem: Valine, leucine and isoleucine biosynthesis